# Nitrogen metabolism - Ehrlichia chaffeensis Wakulla
KEGG pathway echw00910
Organism: Ehrlichia chaffeensis Wakulla (Prokaryotes > Bacteria > Alphaproteobacteria > Ehrlichia)
Projected from a reference pathway through KEGG orthologs, so not all of it need apply to this organism.
Class: Metabolism > Energy metabolism

[Reactions]
Ammonia => L-Glutamine. ATP + L-Glutamate + Ammonia <=> ADP + Orthophosphate + L-Glutamine (R00253, EC 6.3.1.2). Catalysed by glutamine synthetase: ECHWAK_0176, glnA (ECHWAK_0989).
L-Glutamate <=> Ammonia. L-Glutamate + NAD+ + H2O <=> 2-Oxoglutarate + Ammonia + NADH + H+ (R00243, EC 1.4.1.2). Catalysed by glutamate dehydrogenase: ECHWAK_0368.
